Amino sugar and nucleotide sugar metabolism in Helicobacter typhlonius
Subsystem of KBase model GCF_001460635.1, a genome-scale metabolic model of Helicobacter typhlonius. It holds 8 reactions and 9 genes.
The model file names no subsystems; reactions are grouped by the subsystem or pathway that their identifiers have in BiGG, VMH, KEGG or MetaCyc, so a group may be only a fragment of its pathway.

reaction | equation | compartment | EC | gene rule | PMID
rxn01316_c0: phosphoenolpyruvate:N-acetyl-D-mannosamine C-(1-carboxyvinyl)transferase (phosphate-hydrolysing, 2-carboxy-2-oxoethyl-forming) | H2O + Phosphoenolpyruvate + N-Acetyl-D-mannosamine → Phosphate + Neu5Ac | cytosol | 2.5.1.56, 4.1.3.19 | pseI | -
rxn00827_c0: CTP:N-acetylneuraminate cytidylyltransferase | CTP + Neu5Ac → PPi + H+ + CMP-N-acetylneuraminate | cytosol | 2.7.7.43 | pseF and pseH | -
rxn02285_c0: UDP-N-acetylmuramate:NADP+ oxidoreductase | NADP + UDP-MurNAc ⇌ NADPH + H+ + UDP-N-acetylglucosamine enolpyruvate | cytosol | 1.1.1.158, 1.3.1.98 | BN2458_RS02250 | -
rxn00461_c0: Phosphoenolpyruvate:UDP-N-acetyl-D-glucosamine 1-carboxyvinyl-transferase | UDP-N-acetylglucosamine + Phosphoenolpyruvate ⇌ Phosphate + UDP-N-acetylglucosamine enolpyruvate | cytosol | 2.5.1.7 | murA | -
rxn03638_c0: Acetyl-CoA:D-glucosamine-1-phosphate N-acetyltransferase | Acetyl-CoA + D-Glucosamine1-phosphate → CoA + H+ + N-Acetyl-D-glucosamine1-phosphate | cytosol | 2.3.1.157 | glmU | -
rxn00293_c0: UTP:N-acetyl-alpha-D-glucosamine-1-phosphate uridylyltransferase | UTP + N-Acetyl-D-glucosamine1-phosphate ⇌ PPi + UDP-N-acetylglucosamine | cytosol | 2.7.7.23 | glmU | -
rxn00295_c0: UDP-N-acetyl-D-glucosamine 4-epimerase | UDP-N-acetylglucosamine ⇌ UDP-N-acetyl-D-galactosamine | cytosol | 5.1.3.2, 5.1.3.7 | galE | -
rxn01485_c0: D-Glucosamine 1-phosphate 1,6-phosphomutase | D-Glucosamine1-phosphate ⇌ D-Glucosamine phosphate | cytosol | 5.4.2.10 | glmM and BN2458_RS07280 | -

Genes: pseF, pseH, galE, pseI, BN2458_RS02250, murA, glmU, glmM, BN2458_RS07280